Purine metabolism in an organism or community that the file does not name
Subsystem of MEint283_SEED_model (joshamilton/Hamilton_acI_2017), a genome-scale metabolic model of an organism or community that the file does not name. It holds 23 reactions and 9 genes.
The model file names no subsystems; reactions are grouped by the subsystem or pathway that their identifiers have in BiGG, VMH, KEGG or MetaCyc, so a group may be only a fragment of its pathway.

1. Deoxyadenosine aminohydrolase, EC 3.5.4.4
   Deoxyadenosine + H+ + H2O -> NH3 + Deoxyinosine  (cytosol_0)
   Genes: MEint283_CDS_1171

2. Deoxyinosine:orthophosphate ribosyltransferase, EC 2.4.2.4
   H+ + Deoxyinosine + Phosphate <-> HYXN + deoxyribose-1-phosphate  (cytosol_0)
   Genes: MEint283_CDS_1176

3. IMP:pyrophosphate phosphoribosyltransferase, EC 2.4.2.8
   HYXN + PRPP -> IMP + PPi  (cytosol_0)
   Genes: MEint283_CDS_781

4. IMP:NAD+ oxidoreductase, EC 1.1.1.205
   IMP + H2O + NAD <-> H+ + XMP + NADH  (cytosol_0)
   Genes: MEint283_CDS_1239

5. inosine:orthophosphate ribosyltransferase, EC 2.4.2.15
   Inosine + H+ + Phosphate <-> Ribose 1-phosphate + HYXN  (cytosol_0)
   Genes: MEint283_CDS_1176

6. Xanthosine:orthophosphate ribosyltransferase, EC 2.4.2.1
   H+ + Xanthosine + Phosphate <-> Ribose 1-phosphate + XAN  (cytosol_0)
   Genes: MEint283_CDS_1176

7. XMP:pyrophosphate phosphoribosyltransferase, EC 2.4.2.22
   XAN + PRPP -> XMP + PPi  (cytosol_0)
   Genes: MEint283_CDS_781

8. Adenosine:orthophosphate ribosyltransferase, EC 2.4.2.1
   H+ + Adenosine + Phosphate <-> Ribose 1-phosphate + Adenine  (cytosol_0)
   Genes: MEint283_CDS_1176

9. AMP:pyrophosphate phosphoribosyltransferase, EC 2.4.2.7
   Adenine + PRPP -> AMP + PPi  (cytosol_0)
   Genes: MEint283_CDS_899

10. Deoxyadenosine:orthophosphate ribosyltransferase, EC 2.4.2.4
   Deoxyadenosine + H+ + Phosphate <-> Adenine + deoxyribose-1-phosphate  (cytosol_0)
   Genes: MEint283_CDS_1176

11. Deoxyguanosine:orthophosphate ribosyltransferase, EC 2.4.2.4
   H+ + Phosphate + Deoxyguanosine <-> Guanine + deoxyribose-1-phosphate  (cytosol_0)
   Genes: MEint283_CDS_1176

12. GMP:pyrophosphate phosphoribosyltransferase, EC 2.4.2.7
   Guanine + PRPP -> GMP + PPi  (cytosol_0)
   Genes: MEint283_CDS_781

13. ATP:(d)GMP phosphotransferase, EC 2.7.4.8
   ATP + GMP <-> ADP + GDP  (cytosol_0)
   Genes: MEint283_CDS_919

14. guanosine:orthophosphate ribosyltransferase, EC 2.4.2.15
   H+ + Phosphate + Guanosine <-> Ribose 1-phosphate + Guanine  (cytosol_0)
   Genes: MEint283_CDS_1176

15. ATP:sulfate adenylyltransferase, EC 2.7.7.4
   H+ + ATP + Sulfate <-> APS + PPi  (cytosol_0)
   Genes: MEint283_CDS_1501

16. ATP:AMP phosphotransferase, EC 2.7.4.3
   dAMP + ATP <-> dADP + ADP  (cytosol_0)
   Genes: MEint283_CDS_1135

17. Adenosine aminohydrolase, EC 3.5.4.4
   H+ + H2O + Adenosine -> Inosine + NH3  (cytosol_0)
   Genes: MEint283_CDS_1171

18. ATP:AMP phosphotransferase, EC 2.7.4.3
   AMP + ATP <-> 2 ADP  (cytosol_0)
   Genes: MEint283_CDS_1135

19. dGTP triphosphohydrolase, EC 3.1.5.1
   dGTP + H2O <-> H+ + Deoxyguanosine + Triphosphate  (cytosol_0)
   Genes: MEint283_CDS_1158

20. ATP:(d)GMP phosphotransferase, EC 2.7.4.8
   dGMP + ATP <-> dGDP + ADP  (cytosol_0)
   Genes: MEint283_CDS_919

21. ATP phosphohydrolase (protein-secreting), EC 3.6.3.50
   ATP + H2O -> H+ + Phosphate + ADP  (cytosol_0)
   Genes: unknown gene

22. rxn04457
   H+ + 5-Hydroxy-2-oxo-4-ureido-2,5-dihydro-1H-imidazole-5-carboxylate -> CO2 + (R)-Allantoin  (cytosol_0)
   Genes: unknown gene

23. rxn04456, EC 4.1.1.-
   H+ + 5-Hydroxy-2-oxo-4-ureido-2,5-dihydro-1H-imidazole-5-carboxylate -> Allantoin + CO2  (cytosol_0)
   Genes: unknown gene

Genes: MEint283_CDS_1176, MEint283_CDS_1171, MEint283_CDS_1501, MEint283_CDS_781, MEint283_CDS_1135, MEint283_CDS_919, MEint283_CDS_1239, MEint283_CDS_899, MEint283_CDS_1158